KBase model GCF_001008165.2: Thiamine metabolism
Organism: Croceibacterium atlanticum
5 reactions and 4 genes.
The model file names no subsystems; reactions are grouped by the subsystem or pathway that their identifiers have in BiGG, VMH, KEGG or MetaCyc, so a group may be only a fragment of its pathway.

1. ATP:4-amino-5-hydroxymethyl-2-methylpyrimidine 5-phosphotransferase (rxn02484_c0), EC 2.7.1.49
   ATP + Toxopyrimidine <=> ADP + H+ + 4-Amino-5-phosphomethyl-2-methylpyrimidine  (cytosol)
   Genes: WYH_RS07860
   KEGG R03471

2. ATP:4-amino-2-methyl-5-phosphomethylpyrimidine phosphotransferase (rxn03108_c0), EC 2.7.4.7
   ATP + H+ + 4-Amino-5-phosphomethyl-2-methylpyrimidine <=> ADP + 4-Amino-2-methyl-5-diphosphomethylpyrimidine  (cytosol)
   Genes: WYH_RS07860
   KEGG R04509

3. 2-methyl-4-amino-5-hydroxymethylpyrimidine-diphosphate:4-methyl-5-(2-phosphoethyl)-thiazole 2-methyl-4-aminopyridine-5-methenyltransferase (rxn02305_c0), EC 2.5.1.3
   4-Methyl-5--2-phosphoethyl-thiazole + 4-Amino-2-methyl-5-diphosphomethylpyrimidine <=> PPi + Thiamine phosphate  (cytosol)
   Genes: WYH_RS01775
   KEGG R03223

4. ATP:thiamin-phosphate phosphotransferase (rxn00438_c0), EC 2.7.4.16
   ATP + H+ + Thiamine phosphate <=> ADP + TPP  (cytosol)
   Genes: WYH_RS05070
   KEGG R00617

5. 1-Deoxy-D-xylulose-5-phosphate pyruvate-lyase (carboxylating) (rxn03909_c0), EC 2.2.1.7
   Pyruvate + H+ + Glyceraldehyde3-phosphate => CO2 + 1-deoxy-D-xylulose5-phosphate  (cytosol)
   Genes: WYH_RS10680
   KEGG R05636